L-leucine degradation V (oxidative Stickland reaction) in Roseicyclus elongatus
Subsystem of Roseibacterium-elongatum (paromita98/RECONSTRUCTION-OF-GENOME-SCALE-METABOLIC-MODEL), a genome-scale metabolic model of Roseicyclus elongatus. It holds 4 reactions and 1 gene.

reaction | equation | compartment | EC | gene rule | PMID
L-Leucine:2-oxoglutarate aminotransferase | 2-Oxoglutarate + L-Leucine ⇌ L-Glutamate + 4MOP | cytosol | 2.6.1.42 | NZ_CP004372_1_1203467_1204297 | -
L-Valine:2-oxoglutarate aminotransferase | 2-Oxoglutarate + L-Valine ⇌ L-Glutamate + 3-Methyl-2-oxobutanoate | cytosol | 2.6.1.42 | NZ_CP004372_1_1203467_1204297 | -
L-Isoleucine:2-oxoglutarate aminotransferase | 2-Oxoglutarate + L-Isoleucine ⇌ L-Glutamate + 3MOP | cytosol | 2.6.1.42 | NZ_CP004372_1_1203467_1204297 | -
2-oxobutanoate:ferredoxin 2-oxidoreductase (CoA-propionylating) | CoA + 2-Oxobutyrate + 2 Oxidizedferredoxin → H+ + CO2 + Propionyl-CoA + 2 Reducedferredoxin | cytosol | 1.2.7.1, 1.2.7.2 | - | -